Caprolactam degradation - Escherichia coli O145:H28 RM13516 (EHEC)
KEGG pathway ecoh00930
Organism: Escherichia coli O145:H28 RM13516 (EHEC) (Prokaryotes > Bacteria > Enterobacteria > Escherichia)
Derived from the reference map by orthology, which does not show that the pathway is active here.
Class: Metabolism > Xenobiotics biodegradation and metabolism

Reactions:
* 5-Carboxy-2-pentenoyl-CoA => (3S)-3-Hydroxyadipyl-CoA. 5-Carboxy-2-pentenoyl-CoA + H2O <=> (3S)-3-Hydroxyadipyl-CoA (R06942, EC 4.2.1.17). Catalysed by enoyl-CoA hydratase: paaA (ECRM13516_1761); 3-hydroxyacyl-CoA dehydrogenase / enoyl-CoA hydratase / 3-hydroxybutyryl-CoA epimerase: fadJ (ECRM13516_3043); 3-hydroxyacyl-CoA dehydrogenase / enoyl-CoA hydratase / 3-hydroxybutyryl-CoA epimerase / enoyl-CoA isomerase: fadB (ECRM13516_4697).
* (3S)-3-Hydroxyadipyl-CoA => 3-Oxoadipyl-CoA. (3S)-3-Hydroxyadipyl-CoA + NAD+ <=> 3-Oxoadipyl-CoA + NADH + H+ (R06941, EC 1.1.1.35). Catalysed by 3-hydroxyacyl-CoA dehydrogenase / enoyl-CoA hydratase / 3-hydroxybutyryl-CoA epimerase: fadJ; 3-hydroxyacyl-CoA dehydrogenase / enoyl-CoA hydratase / 3-hydroxybutyryl-CoA epimerase / enoyl-CoA isomerase: fadB.

Compounds on the reference map, across all species:
Cyclohexanone; Cyclohexylamine; Cyclohexanol; 2-Hydroxycyclohexan-1-one; N-(6-Aminohexanoyl)-6-aminohexanoate; epsilon-Caprolactone; 3-Oxoadipyl-CoA; 6-Aminohexanoate; Cyclohexylsulfamate; 6-Hydroxyhexan-6-olide; trans-1,2-Cyclohexanediol; 1,8-Diazacyclotetradecane-2,9-dione; Adipate semialdehyde; 6-Hydroxyhexanoic acid; Adipate; Cyclohexane-1,2-dione; epsilon-Caprolactam; Cyclohexane; N-Cyclohexylformamide; Cyclohexyl isocyanide; cis-1,2-Cyclohexanediol; Adipyl-CoA; 5-Carboxy-2-pentenoyl-CoA; (3S)-3-Hydroxyadipyl-CoA; [N-(6-Aminohexanoyl)]n; 6-Aminohexanoate cyclic oligomer

Related pathways:
* Benzoate degradation
